Organism: Mus musculus
Category: Metabolic

Summary:
A triglyceride (TG, triacylglycerol, TAG, or triacylglyceride) is an ester derived from glycerol and three fatty acids. Triglycerides are the main constituents of body fat in humans and other animals, as well as vegetable fat. They are also present in the blood to enable the bidirectional transference of adipose fat and blood glucose from the liver, and are a major component of human skin oils (Wikipedia). De novo biosynthesis of triglycerides is also known as the phosphatidic acid pathway, and it is mainly associated with the liver and adipose tissue. All membrane-localized enzymes are coloured dark green in the image. First, dihydroxyacetone phosphate (or glycerone phosphate) from glycolysis is used by the cytosolic enzyme glycerol-3-phosphate dehydrogenase [NAD(+)] to synthesize sn-glycerol 3-phosphate. Second, the mitochondrial outer membrane enzyme glycerol-3-phosphate acyltransferase esterifies an acyl-group to the sn-1 position of sn-glycerol 3-phosphate to form 1-acyl-sn-glycerol 3-phosphate (lysophosphatidic acid or LPA). The next three steps are localized to the endoplasmic reticulum membrane. The enzyme 1-acyl-sn-glycerol-3-phosphate acyltransferase converts LPA into phosphatidic acid (1,2-diacyl-sn-glycerol 3-phosphate) by esterifying an acyl-group to the sn-2 position of the glycerol backbone. Next, magnesium-dependent phosphatidate phosphatase catalyzes the conversion of phosphatidic acid into diacylglycerol. Last, the enzyme diacylglycerol O-acyltransferase synthesizes triacylglycerol from diacylglycerol and a fatty acyl-CoA.

Reactions:
1. NADH + Dihydroxyacetone phosphate + Hydrogen Ion => NAD + Glycerol 3-phosphate; catalysed by Glycerol-3-phosphate dehydrogenase [NAD(+)], cytoplasmic (Gpd1)
2. Stearoyl-CoA + Glycerol 3-phosphate => Coenzyme A + LPA(18:0/0:0); catalysed by Glycerol-3-phosphate acyltransferase 1, mitochondrial (Gpam)
3. Transport: LPA(18:0/0:0) [Mitochondrial Outer Membrane] => LPA(18:0/0:0) [Endoplasmic Reticulum Membrane]
4. Docosahexaenoyl-CoA + LPA(18:0/0:0) => Coenzyme A + PA(18:0/22:6(4Z,7Z,10Z,13Z,16Z,19Z)); catalysed by 1-acyl-sn-glycerol-3-phosphate acyltransferase beta (Agpat2)
5. Water + PA(18:0/22:6(4Z,7Z,10Z,13Z,16Z,19Z)) => DG(18:0/22:6(4Z,7Z,10Z,13Z,16Z,19Z)/0:0) + Phosphate; catalysed by Phosphatidate phosphatase LPIN1 (Lpin1)
6. Nervonoyl-CoA + DG(18:0/22:6(4Z,7Z,10Z,13Z,16Z,19Z)/0:0) => Coenzyme A + TG(18:0/22:6(4Z,7Z,10Z,13Z,16Z,19Z)/24:1(15Z)); catalysed by Diacylglycerol O-acyltransferase 1 (Dgat1)

Linked pathways:
Glycolysis via Dihydroxyacetone phosphate

Proteins:
Diacylglycerol O-acyltransferase 1 (Dgat1, Q9Z2A7); Glycerol-3-phosphate acyltransferase 1, mitochondrial (Gpam, Q61586); Phosphatidate phosphatase LPIN1 (Lpin1, Q91ZP3); 1-acyl-sn-glycerol-3-phosphate acyltransferase beta (Agpat2, Q8K3K7); Glycerol-3-phosphate dehydrogenase [NAD(+)], cytoplasmic (Gpd1, P13707)

Metabolites:
Coenzyme A; DG(18:0/22:6(4Z,7Z,10Z,13Z,16Z,19Z)/0:0); Dihydroxyacetone phosphate; Docosahexaenoyl-CoA; Glycerol 3-phosphate; Hydrogen Ion; LPA(18:0/0:0); NAD; NADH; Nervonoyl-CoA; PA(18:0/22:6(4Z,7Z,10Z,13Z,16Z,19Z)); Phosphate; Stearoyl-CoA; TG(18:0/22:6(4Z,7Z,10Z,13Z,16Z,19Z)/24:1(15Z)); Water

Pathway: De Novo Triacylglycerol Biosynthesis TG(18:0/22:6(4Z,7Z,10Z,13Z,16Z,19Z)/24:1(15Z)) (SMP0066093, PW067103)